A KEGG organism pathway
Organism: Bacillus velezensis UCMB5033 (Prokaryotes > Bacteria > Bacilli > Bacillus)
The steps and any description are KEGG's general ones. This genome's genes are matched to them by orthology.

## Reaction sequence 1 (genes listed for only part of it)
Step 1: CO2 + D-Ribulose 1,5-bisphosphate => 3-Phospho-D-glycerate. Reaction R00024. No gene is listed for this step.
Step 2: 3-Phospho-D-glycerate => 3-Phospho-D-glyceroyl phosphate. ATP + 3-Phospho-D-glycerate <=> ADP + 3-Phospho-D-glyceroyl phosphate (R01512, EC 2.7.2.3). Catalysed by phosphoglycerate kinase: pgk (RBAU_3264).
Step 3: 3-Phospho-D-glyceroyl phosphate => D-Glyceraldehyde 3-phosphate. D-Glyceraldehyde 3-phosphate + Orthophosphate + NAD+ <=> 3-Phospho-D-glyceroyl phosphate + NADH + H+ (R01061, EC 1.2.1.12, 1.2.1.59). Catalysed by glyceraldehyde 3-phosphate dehydrogenase (phosphorylating): gapA (RBAU_3265); glyceraldehyde-3-phosphate dehydrogenase (NAD(P)+) (phosphorylating): gapB (RBAU_2743). Alternatively: D-Glyceraldehyde 3-phosphate + Orthophosphate + NADP+ <=> 3-Phospho-D-glyceroyl phosphate + NADPH + H+ (R01063, EC 1.2.1.59). Catalysed by glyceraldehyde-3-phosphate dehydrogenase (NAD(P)+) (phosphorylating): gapB.
Step 4: D-Glyceraldehyde 3-phosphate <=> Glycerone phosphate (R01015, EC 5.3.1.1). Catalysed by triosephosphate isomerase (TIM): tpiA (RBAU_3263).
Step 5: D-Glyceraldehyde 3-phosphate + Glycerone phosphate => D-Fructose 1,6-bisphosphate. D-Fructose 1,6-bisphosphate <=> Glycerone phosphate + D-Glyceraldehyde 3-phosphate (R01068, EC 4.1.2.13). Catalysed by fructose-bisphosphate aldolase, class II: fbaA (RBAU_3564).
Step 6: D-Fructose 1,6-bisphosphate => D-Fructose 6-phosphate. D-Fructose 1,6-bisphosphate + H2O <=> D-Fructose 6-phosphate + Orthophosphate (R00762, EC 3.1.3.11). Catalysed by fructose-1,6-bisphosphatase II: ywjI (RBAU_3561); fructose-1,6-bisphosphatase III: fbp (RBAU_3828).
Step 7: D-Fructose 6-phosphate + D-Glyceraldehyde 3-phosphate <=> D-Erythrose 4-phosphate + D-Xylulose 5-phosphate (R01067, EC 2.2.1.1). Catalysed by transketolase: tkt (RBAU_1746).
Step 8: D-Erythrose 4-phosphate + Glycerone phosphate => Sedoheptulose 1,7-bisphosphate. Sedoheptulose 1,7-bisphosphate <=> Glycerone phosphate + D-Erythrose 4-phosphate (R01829, EC 4.1.2.13). Catalysed by fructose-bisphosphate aldolase, class II: fbaA.
Step 9: From the product of step 7: D-Erythrose 4-phosphate + D-Fructose 6-phosphate => Sedoheptulose 7-phosphate + D-Glyceraldehyde 3-phosphate. Sedoheptulose 7-phosphate + D-Glyceraldehyde 3-phosphate <=> D-Erythrose 4-phosphate + D-Fructose 6-phosphate (R08575, EC 2.2.1.2). Catalysed by transaldolase: ywjH (RBAU_3563).
Step 10: From the product of step 8: Sedoheptulose 1,7-bisphosphate => Sedoheptulose 7-phosphate. Reaction R01845. No gene is listed for this step.
Step 11: Sedoheptulose 7-phosphate + D-Glyceraldehyde 3-phosphate <=> D-Ribose 5-phosphate + D-Xylulose 5-phosphate (R01641, EC 2.2.1.1). Catalysed by transketolase: tkt.
Step 12: D-Ribose 5-phosphate <=> D-Ribulose 5-phosphate (R01056, EC 5.3.1.6). Catalysed by ribose 5-phosphate isomerase B: ywlF (RBAU_3544).
Step 13: From the product of step 11: D-Xylulose 5-phosphate => D-Ribulose 5-phosphate. D-Ribulose 5-phosphate <=> D-Xylulose 5-phosphate (R01529, EC 5.1.3.1). Catalysed by ribulose-phosphate 3-epimerase: rpe (RBAU_1538).
Step 14: D-Ribulose 5-phosphate => D-Ribulose 1,5-bisphosphate. Reaction R01523. No gene is listed for this step.

## Further reactions
Oxaloacetate => (S)-Malate. (S)-Malate + NAD+ <=> Oxaloacetate + NADH + H+ (R00342, EC 1.1.1.37). Catalysed by malate dehydrogenase: mdh (RBAU_2754).
Oxaloacetate => Phosphoenolpyruvate. ATP + Oxaloacetate <=> ADP + Phosphoenolpyruvate + CO2 (R00341, EC 4.1.1.49). Catalysed by phosphoenolpyruvate carboxykinase (ATP): pckA (RBAU_2893).

This pathway is Carbon fixation in photosynthetic organisms - Bacillus velezensis UCMB5033.
KEGG pathway bama00710
Class: Metabolism > Energy metabolism
